Oxidoreduction of electron transfer metabolites in an organism or community that the file does not name
Subsystem of bin_101 (hariszaf/microbetag), a genome-scale metabolic model of an organism or community that the file does not name. It holds 3 reactions and 3 genes.
The model file names no subsystems; reactions are grouped by the subsystem or pathway that their identifiers have in BiGG, VMH, KEGG or MetaCyc, so a group may be only a fragment of its pathway.

1. CO2FO
   Carbon monoxide + Oxidized ferredoxin + H2O → CO2 + Reduced ferredoxin + 2 H+  (cytosol)
   Genes: bin_101_peg_537

2. NADH dehydrogenase (ubiquinone-8 & 3.5 protons), EC 1.6.5.3
   4.5 H+ [cytosol] + NADH [cytosol] + Ubiquinone-8 [cytosol] → 3.5 H+ [extracellular space] + NAD+ [cytosol] + Ubiquinol-8 [cytosol]
   Genes: bin_101_peg_1062 and bin_101_peg_1064
   MetaNetX MNXR101873

3. Succinyl-coA reductase (NADPH), EC 1.2.1.76
   H+ + NADPH + Succinyl-CoA ⇌ CoA + NADP+ + Succinic semialdehyde  (cytosol)
   Rhea 26450, 26451; KEGG R09280; MetaNetX MNXR104542

Genes: bin_101_peg_537, bin_101_peg_1062, bin_101_peg_1064